# Cardiolipin Biosynthesis CL(10:0/12:0/15:0/21:0) (SMP0176527, PW178219)

Organism: Homo sapiens
Category: Metabolic

## Summary
Cardiolipin (CL) is an important component of the inner mitochondrial membrane where it constitutes about 20% of the total lipid composition. It is essential for the optimal function of numerous enzymes that are involved in mitochondrial energy metabolism (Wikipedia). Cardiolipin biosynthesis occurs mainly in the mitochondria, but there also exists an alternative synthesis route for CDP-diacylglycerol that takes place in the endoplasmic reticulum. This second route may supplement this pathway. All membrane-localized enzymes are coloured dark green in the image. First, dihydroxyacetone phosphate (or glycerone phosphate) from glycolysis is used by the cytosolic enzyme glycerol-3-phosphate dehydrogenase [NAD(+)] to synthesize sn-glycerol 3-phosphate. Second, the mitochondrial outer membrane enzyme glycerol-3-phosphate acyltransferase esterifies an acyl-group to the sn-1 position of sn-glycerol 3-phosphate to form 1-acyl-sn-glycerol 3-phosphate (lysophosphatidic acid or LPA). Third, the enzyme 1-acyl-sn-glycerol-3-phosphate acyltransferase converts LPA into phosphatidic acid (PA or 1,2-diacyl-sn-glycerol 3-phosphate) by esterifying an acyl-group to the sn-2 position of the glycerol backbone. PA is then transferred to the inner mitochondrial membrane to continue cardiolipin synthesis. Fourth, magnesium-dependent phosphatidate cytidylyltransferase catalyzes the conversion of PA into CDP-diacylglycerol. Fifth, CDP-diacylglycerol--glycerol-3-phosphate 3-phosphatidyltransferase synthesizes phosphatidylglycerophosphate (PGP). Sixth, phosphatidylglycerophosphatase and protein-tyrosine phosphatase dephosphorylates PGP to form phosphatidylglycerol (PG). Last, cardiolipin synthase catalyzes the synthesis of cardiolipin by transferring a phosphatidyl group from a second CDP-diacylglycerol to PG. It requires a divalent metal cation cofactor.

## Proteins
Glycerol-3-phosphate dehydrogenase [NAD(+)], cytoplasmic (GPD1, P21695); 1-Acyl-sn-glycerol-3-phosphate acyltransferase epsilon (AGPAT5, Q9NUQ2); Phosphatidate cytidylyltransferase 2 (CDS2, O95674); CDP-diacylglycerol--glycerol-3-phosphate 3-phosphatidyltransferase, mitochondrial (PGS1, Q32NB8); Phosphatidylglycerophosphatase and protein-tyrosine phosphatase 1 (PTPMT1, Q8WUK0); Cardiolipin synthase (CRLS1, Q9UJA2); Glycerol-3-phosphate acyltransferase

## Genes in the diagram
GPAM

## Metabolites
CDP-DG(10:0/12:0); Coenzyme A; Cytidine monophosphate; Cytidine triphosphate; Decanoyl-CoA; Dihydroxyacetone phosphate; Glycerol 3-phosphate; Hydrogen Ion; Lauroyl-CoA; LysoPA(10:0/0:0); NAD; NADH; PA(10:0/12:0); PG(16:0/16:0); PGP(10:0/12:0); Phosphate; Pyrophosphate; Water

## Reactions among these elements
1. Dihydroxyacetone phosphate + NADH => Glycerol 3-phosphate + NAD; catalysed by Glycerol-3-phosphate dehydrogenase [NAD(+)], cytoplasmic (GPD1)
2. Decanoyl-CoA + Glycerol 3-phosphate => Coenzyme A + LysoPA(10:0/0:0); catalysed by Glycerol-3-phosphate acyltransferase (GPAM), glycerol-3-phosphate acyltransferase
3. LysoPA(10:0/0:0) + Lauroyl-CoA => Coenzyme A + PA(10:0/12:0); catalysed by 1-Acyl-sn-glycerol-3-phosphate acyltransferase epsilon

## References
PMID 16678169, PMID 21173190, PMID 22409430, PMID 18238778, PMID 16460752, PMID 24549054, PMID 7772607, PMID 14702039, PMID 17974005